One subsystem of AGORA2 Capnocytophaga sp oral taxon 336 str F0502, a genome-scale metabolic model of Capnocytophaga sp oral taxon 336 str F0502, version 2.01: 9 reactions and 5 genes.

1. 1,4-beta-D-Glucan glucohydrolase, EC 3.2.1.21
   cellobiose + H2O -> 2 D-glucose  (cytosol)
   Genes: HMPREF1528_RS11175

2. beta-glucosidase (methyl-alpha-D-glucoside), EC 3.2.1.21
   H2O + alpha-Methyl-D-glucoside <-> D-glucose + methanol  (cytosol)
   Genes: HMPREF1528_RS11175

3. beta-glucosidase, EC 3.2.1.21
   H2O + beta-Methylglucoside <-> D-glucose + methanol  (cytosol)
   Genes: HMPREF1528_RS11175

4. Maltose phosphorylase, EC 2.4.1.8
   Maltose + phosphate <-> beta D-Glucose 1-phosphate + D-glucose  (cytosol)
   Genes: HMPREF1528_RS01360 and HMPREF1528_RS01360

5. alpha,alpha-Trehalose:orthophosphate beta-D-glucosyltransferase, EC 2.4.1.64
   phosphate + Trehalose <-> beta D-Glucose 1-phosphate + D-glucose  (cytosol)
   Genes: HMPREF1528_RS01360 and HMPREF1528_RS01360

6. beta-fructofuranosidase, EC 3.2.1.26
   H2O + Sucrose 6-phosphate -> D-Fructose + D-Glucose 6-phosphate  (cytosol)
   Genes: HMPREF1528_RS06685

7. glycogen phosphorylase
   Glycogen + phosphate -> D-Glucose 1-phosphate  (cytosol)
   Genes: HMPREF1528_RS03170

8. Alpha-Glucosidase, EC 3.2.1.20
   H2O + Maltose -> 2 D-glucose  (cytosol)
   Genes: HMPREF1528_RS05790

9. UDPglucose Pyrophosphohydrolase, EC 3.6.1.45, 3.6.1.8, 3.6.1.9
   H2O + UDPglucose -> D-Glucose 1-phosphate + 2 H+ + UMP  (cytosol)

Genes: HMPREF1528_RS11175, HMPREF1528_RS06685, HMPREF1528_RS03170, HMPREF1528_RS05790, HMPREF1528_RS01360

Subsystem: Starch and sucrose metabolism